One subsystem of Gut microbiome atlas model msp_1009, a genome-scale metabolic model of Senegalimassilia anaerobia (metagenomic species pangenome msp_1009): 10 reactions.
The model file names no subsystems; reactions are grouped by the subsystem or pathway that their identifiers have in BiGG, VMH, KEGG or MetaCyc, so a group may be only a fragment of its pathway.

1. L-Tyrosine:2-oxoglutarate aminotransferase, EC 2.6.1.1, 2.6.1.1, 2.6.1.9, 2.6.1.5, 2.6.1.57, 2.6.1.9
   2-Oxoglutarate + L-Tyrosine <-> L-Glutamate + p-hydroxyphenylpyruvate  (cytosol)

2. Chorismate hydroxymutase, EC 5.4.4.2, 5.4.99.6
   Chorismate <-> Isochorismate  (cytosol)

3. 2-succinyl-5-enolpyruvyl-6-hydroxy-3-cyclohexene-1-carboxylate, EC 2.2.1.9
   2-Oxoglutarate + H+ + Isochorismate -> CO2 + 2-Succinyl-5-enolpyruvyl-6-hydroxy-3-cyclohexene-1-carboxylate  (cytosol)

4. 2-succinyl-6-hydroxy-2,4-cyclohexadiene-1-carboxylate synthase, EC 4.2.99.20
   2-Succinyl-5-enolpyruvyl-6-hydroxy-3-cyclohexene-1-carboxylate -> Pyruvate + SHCHC  (cytosol)

5. O-succinylbenzoate-CoA synthase, EC 4.2.1.-, 4.2.1.113
   SHCHC -> H2O + Succinylbenzoate  (cytosol)

6. rxn03397, EC 2.1.1.-
   S-Adenosyl-L-methionine + 2-Octaprenyl-6-methoxy-1,4-benzoquinone -> S-Adenosyl-homocysteine + H+ + 2-Octaprenyl-3-methyl-6-methoxy-1,4-benzoquinone  (cytosol)

7. rxn04674, EC 2.1.1.-
   S-Adenosyl-L-methionine + Demethylphylloquinone -> S-Adenosyl-homocysteine + H+ + Vitamin K1  (cytosol)

8. rxn05024, EC 4.1.3.36
   H+ + Succinylbenzoyl-CoA -> H2O + 1,4-Dihydroxy-2-naphthoyl-CoA  (cytosol)

9. rxn05023, EC 3.1.2.-
   H2O + 1,4-Dihydroxy-2-naphthoyl-CoA -> CoA + H+ + 1-4-Dihydroxy-2-naphthoate  (cytosol)

10. s-adenosylmethione:2-demethylmenaquinol methyltransferase, EC 2.1.1.-
   S-Adenosyl-L-methionine + H+ + 2dmmq7 -> S-Adenosyl-homocysteine + mql7  (cytosol)

Subsystem: Ubiquinone and other terpenoid-quinone biosynthesis